One subsystem of cochliobolus_maize_leaf_community (niazchebuet/mazie_CH), a genome-scale metabolic model of an organism or community that the file does not name: 303 reactions and 426 genes (part 15 of 15).
The model file names no subsystems; reactions are grouped by the subsystem or pathway that their identifiers have in BiGG, VMH, KEGG or MetaCyc, so a group may be only a fragment of its pathway.

174. 5'-Phosphoribosylformylglycinamide L-glutamine amido-ligase (ADP-forming)
   H2O + ATP + Gln + 5-P-Ribosyl-N-Formylglycineamide => Orthophosphate + ADP + Glt + 2-(Formamido)-N1-(5'-Phosphoribosyl)Acetamidine  (q)
   Genes: GRMZM2G000622

175. 2-(Formamido)-N1-(5-phosphoribosyl)acetamidine cyclo-ligase (ADP-forming)
   2-(Formamido)-N1-(5'-Phosphoribosyl)Acetamidine + ATP => Orthophosphate + ADP + 5-Phosphoribosyl-5-Aminoimidazole  (q)
   Genes: GRMZM2G160925 or GRMZM2G079477

176. 1-(5-phospho-D-ribosyl)-5-amino-4-imidazolecarboxylate carboxy-lyase
   CO2 + 5-Phosphoribosyl-5-Aminoimidazole => 1-(5-Phospho-D-Ribosyl)-5-Amino-4-Imidazolecarboxylate  (q)
   Genes: GRMZM2G133121

177. 1-(5-Phosphoribosyl)-5-amino-4-carboxyimidazole L-aspartate ligase (ADP-forming)
   ATP + L-Aspartate + 1-(5-Phospho-D-Ribosyl)-5-Amino-4-Imidazolecarboxylate => Orthophosphate + ADP + 1-(5'-Phosphoribosyl)-5-Amino-4-(N-Succinocarboxamide)-Imidazole  (q)
   Genes: GRMZM2G078894 or GRMZM2G117268 or GRMZM5G874277 or GRMZM2G117268 or GRMZM2G056403 or GRMZM5G874277 or GRMZM2G056403

178. 1-(5'-Phosphoribosyl)-5-amino-4-(N-succinocarboxamide)-imidazole AMP-lyase
   1-(5'-Phosphoribosyl)-5-Amino-4-(N-Succinocarboxamide)-Imidazole => Fum + 1-(5'-Phosphoribosyl)-5-Amino-4-Imidazolecarboxamide  (q)
   Genes: GRMZM2G359070

179. 10-Formyltetrahydrofolate 5'-phosphoribosyl-5-amino-4-imidazolecarboxamide formyltransferase
   10-Formyl-Thf + 1-(5'-Phosphoribosyl)-5-Amino-4-Imidazolecarboxamide => Tetrahydrofolate + 1-(5'-Phosphoribosyl)-5-Formamido-4-Imidazolecarboxamide  (q)
   Genes: GRMZM2G368902

180. IMP 1,2-hydrolase (decyclizing)
   1-(5'-Phosphoribosyl)-5-Formamido-4-Imidazolecarboxamide => H2O + IMP  (q)
   Genes: GRMZM2G368902

181. IMP NAD+ oxidoreductase
   H2O + NAD + IMP => Xanthosine 5'-Phosphate + NADH + H+  (q)
   Genes: NP_001147114 or GRMZM2G035042 or GRMZM2G426688 or GRMZM2G035042 or GRMZM2G133621 or GRMZM2G035042 or GRMZM2G121460 or GRMZM2G035042 or GRMZM2G066304 or GRMZM2G035042 or GRMZM2G131118 or GRMZM2G035042 or GRMZM2G031609 or GRMZM2G035042 or GRMZM2G171622 or GRMZM2G035042 or GRMZM2G052277 or GRMZM2G035042 or GRMZM2G148194 or GRMZM2G035042 or GRMZM2G126656 or GRMZM2G035042 or GRMZM2G438077 or GRMZM2G035042 or GRMZM2G481211 or GRMZM2G035042 or GRMZM2G100084 or GRMZM2G035042 or GRMZM2G069772 or GRMZM2G426688 or GRMZM2G133621 or GRMZM2G426688 or GRMZM2G121460 or GRMZM2G426688 or GRMZM2G066304 or GRMZM2G426688 or GRMZM2G131118 or GRMZM2G426688 or GRMZM2G031609 or GRMZM2G426688 or GRMZM2G171622 or GRMZM2G426688 or GRMZM2G052277 or GRMZM2G426688 or GRMZM2G148194 or GRMZM2G426688 or GRMZM2G126656 or GRMZM2G426688 or GRMZM2G438077 or GRMZM2G426688 or GRMZM2G481211 or GRMZM2G426688 or GRMZM2G100084 or GRMZM2G426688 or GRMZM2G069772 or GRMZM2G133621 or GRMZM2G121460 or GRMZM2G133621 or GRMZM2G066304 or GRMZM2G133621 or GRMZM2G131118 or GRMZM2G133621 or GRMZM2G031609 or GRMZM2G133621 or GRMZM2G171622 or GRMZM2G133621 or GRMZM2G052277 or GRMZM2G133621 or GRMZM2G148194 or GRMZM2G133621 or GRMZM2G126656 or GRMZM2G133621 or GRMZM2G438077 or GRMZM2G133621 or GRMZM2G481211 or GRMZM2G133621 or GRMZM2G100084 or GRMZM2G133621 or GRMZM2G069772 or GRMZM2G121460 or GRMZM2G066304 or GRMZM2G121460 or GRMZM2G131118 or GRMZM2G121460 or GRMZM2G031609 or GRMZM2G121460 or GRMZM2G171622 or GRMZM2G121460 or GRMZM2G052277 or GRMZM2G121460 or GRMZM2G148194 or GRMZM2G121460 or GRMZM2G126656 or GRMZM2G121460 or GRMZM2G438077 or GRMZM2G121460 or GRMZM2G481211 or GRMZM2G121460 or GRMZM2G100084 or GRMZM2G121460 or GRMZM2G069772 or GRMZM2G066304 or GRMZM2G131118 or GRMZM2G066304 or GRMZM2G031609 or GRMZM2G066304 or GRMZM2G171622 or GRMZM2G066304 or GRMZM2G052277 or GRMZM2G066304 or GRMZM2G148194 or GRMZM2G066304 or GRMZM2G126656 or GRMZM2G066304 or GRMZM2G438077 or GRMZM2G066304 or GRMZM2G481211 or GRMZM2G066304 or GRMZM2G100084 or GRMZM2G066304 or GRMZM2G069772 or GRMZM2G131118 or GRMZM2G031609 or GRMZM2G131118 or GRMZM2G171622 or GRMZM2G131118 or GRMZM2G052277 or GRMZM2G131118 or GRMZM2G148194 or GRMZM2G131118 or GRMZM2G126656 or GRMZM2G131118 or GRMZM2G438077 or GRMZM2G131118 or GRMZM2G481211 or GRMZM2G131118 or GRMZM2G100084 or GRMZM2G131118 or GRMZM2G069772 or GRMZM2G031609 or GRMZM2G171622 or GRMZM2G031609 or GRMZM2G052277 or GRMZM2G031609 or GRMZM2G148194 or GRMZM2G031609 or GRMZM2G126656 or GRMZM2G031609 or GRMZM2G438077 or GRMZM2G031609 or GRMZM2G481211 or GRMZM2G031609 or GRMZM2G100084 or GRMZM2G031609 or GRMZM2G069772 or GRMZM2G171622 or GRMZM2G052277 or GRMZM2G171622 or GRMZM2G148194 or GRMZM2G171622 or GRMZM2G126656 or GRMZM2G171622 or GRMZM2G438077 or GRMZM2G171622 or GRMZM2G481211 or GRMZM2G171622 or GRMZM2G100084 or GRMZM2G171622 or GRMZM2G069772 or GRMZM2G052277 or GRMZM2G148194 or GRMZM2G052277 or GRMZM2G126656 or GRMZM2G052277 or GRMZM2G438077 or GRMZM2G052277 or GRMZM2G481211 or GRMZM2G052277 or GRMZM2G100084 or GRMZM2G052277 or GRMZM2G069772 or GRMZM2G148194 or GRMZM2G126656 or GRMZM2G148194 or GRMZM2G438077 or GRMZM2G148194 or GRMZM2G481211 or GRMZM2G148194 or GRMZM2G100084 or GRMZM2G148194 or GRMZM2G069772 or GRMZM2G126656 or GRMZM2G438077 or GRMZM2G126656 or GRMZM2G481211 or GRMZM2G126656 or GRMZM2G100084 or GRMZM2G126656 or GRMZM2G069772 or GRMZM2G438077 or GRMZM2G481211 or GRMZM2G438077 or GRMZM2G100084 or GRMZM2G438077 or GRMZM2G069772 or GRMZM2G481211 or GRMZM2G100084 or GRMZM2G481211 or GRMZM2G069772 or GRMZM2G100084 or GRMZM2G069772

182. Xanthosine-5'-phosphate ammonia ligase (AMP-forming)
   ATP + Ammonia + Xanthosine 5'-Phosphate => Diphosphate + AMP + GMP  (q)
   Genes: GRMZM2G136283

183. Xanthosine-5'-phosphate L-glutamine amido-ligase (AMP-forming)
   H2O + ATP + Gln + Xanthosine 5'-Phosphate => Diphosphate + AMP + Glt + GMP  (q)
   Genes: GRMZM2G136283

184. IMP L-aspartate ligase (GDP-forming)
   L-Aspartate + GTP + IMP => Orthophosphate + GDP + Adenylosucc  (q)
   Genes: GRMZM2G123204

185. N6-(1,2-dicarboxyethyl)AMP AMP-lyase (fumarate-forming)
   Adenylosucc => AMP + Fum  (q)
   Genes: GRMZM2G359070

186. 5-formaminoimidazole-4-carboxamide-1-beta-D-ribofuranosyl 5'-monophosphate synthetase
   ATP + Carboxyl-Group + 1-(5'-Phosphoribosyl)-5-Amino-4-Imidazolecarboxamide => Orthophosphate + ADP + 1-(5'-Phosphoribosyl)-5-Formamido-4-Imidazolecarboxamide  (q)

187. N6-(1,2-dicarboxyethyl)AMP AMP-lyase (fumarate-forming)
   Adenylosucc => AMP + Fum  (mitochondrion)
   Genes: GRMZM2G359070

188. N6-(1,2-dicarboxyethyl)AMP AMP-lyase (fumarate-forming)
   Adenylosucc => AMP + Fum  (nucleus)
   Genes: GRMZM2G359070

189. ATP dADP phosphotransferase
   ATP + Dadp => ADP + dATP  (compartment p)
   Genes: GRMZM2G095302 or GRMZM2G050994 or GRMZM2G095302 or GRMZM2G163679 or GRMZM2G095302 or GRMZM2G023191 or GRMZM2G095302 or GRMZM2G142967 or GRMZM2G095302 or GRMZM2G029926 or GRMZM2G095302 or GRMZM2G179854 or GRMZM2G095302 or GRMZM2G097084 or GRMZM2G095302 or GRMZM2G165083 or GRMZM2G095302 or GRMZM2G013478 or GRMZM2G095302 or GRMZM2G107616 or GRMZM2G095302 or GRMZM2G125893 or GRMZM2G095302 or ndk1 or GRMZM2G095302 or GRMZM5G833747 or GRMZM2G095302 or GRMZM2G060464 or GRMZM2G095302 or GRMZM2G106099 or GRMZM2G095302 or GRMZM2G001524 or GRMZM2G095302 or GRMZM2G178576 or GRMZM2G050994 or GRMZM2G163679 or GRMZM2G050994 or GRMZM2G023191 or GRMZM2G050994 or GRMZM2G142967 or GRMZM2G050994 or GRMZM2G029926 or GRMZM2G050994 or GRMZM2G179854 or GRMZM2G050994 or GRMZM2G097084 or GRMZM2G050994 or GRMZM2G165083 or GRMZM2G050994 or GRMZM2G013478 or GRMZM2G050994 or GRMZM2G107616 or GRMZM2G050994 or GRMZM2G125893 or GRMZM2G050994 or ndk1 or GRMZM2G050994 or GRMZM5G833747 or GRMZM2G050994 or GRMZM2G060464 or GRMZM2G050994 or GRMZM2G106099 or GRMZM2G050994 or GRMZM2G001524 or GRMZM2G050994 or GRMZM2G178576 or GRMZM2G163679 or GRMZM2G023191 or GRMZM2G163679 or GRMZM2G142967 or GRMZM2G163679 or GRMZM2G029926 or GRMZM2G163679 or GRMZM2G179854 or GRMZM2G163679 or GRMZM2G097084 or GRMZM2G163679 or GRMZM2G165083 or GRMZM2G163679 or GRMZM2G013478 or GRMZM2G163679 or GRMZM2G107616 or GRMZM2G163679 or GRMZM2G125893 or GRMZM2G163679 or ndk1 or GRMZM2G163679 or GRMZM5G833747 or GRMZM2G163679 or GRMZM2G060464 or GRMZM2G163679 or GRMZM2G106099 or GRMZM2G163679 or GRMZM2G001524 or GRMZM2G163679 or GRMZM2G178576 or GRMZM2G023191 or GRMZM2G142967 or GRMZM2G023191 or GRMZM2G029926 or GRMZM2G023191 or GRMZM2G179854 or GRMZM2G023191 or GRMZM2G097084 or GRMZM2G023191 or GRMZM2G165083 or GRMZM2G023191 or GRMZM2G013478 or GRMZM2G023191 or GRMZM2G107616 or GRMZM2G023191 or GRMZM2G125893 or GRMZM2G023191 or ndk1 or GRMZM2G023191 or GRMZM5G833747 or GRMZM2G023191 or GRMZM2G060464 or GRMZM2G023191 or GRMZM2G106099 or GRMZM2G023191 or GRMZM2G001524 or GRMZM2G023191 or GRMZM2G178576 or GRMZM2G142967 or GRMZM2G029926 or GRMZM2G142967 or GRMZM2G179854 or GRMZM2G142967 or GRMZM2G097084 or GRMZM2G142967 or GRMZM2G165083 or GRMZM2G142967 or GRMZM2G013478 or GRMZM2G142967 or GRMZM2G107616 or GRMZM2G142967 or GRMZM2G125893 or GRMZM2G142967 or ndk1 or GRMZM2G142967 or GRMZM5G833747 or GRMZM2G142967 or GRMZM2G060464 or GRMZM2G142967 or GRMZM2G106099 or GRMZM2G142967 or GRMZM2G001524 or GRMZM2G142967 or GRMZM2G178576 or GRMZM2G029926 or GRMZM2G179854 or GRMZM2G029926 or GRMZM2G097084 or GRMZM2G029926 or GRMZM2G165083 or GRMZM2G029926 or GRMZM2G013478 or GRMZM2G029926 or GRMZM2G107616 or GRMZM2G029926 or GRMZM2G125893 or GRMZM2G029926 or ndk1 or GRMZM2G029926 or GRMZM5G833747 or GRMZM2G029926 or GRMZM2G060464 or GRMZM2G029926 or GRMZM2G106099 or GRMZM2G029926 or GRMZM2G001524 or GRMZM2G029926 or GRMZM2G178576 or GRMZM2G179854 or GRMZM2G097084 or GRMZM2G179854 or GRMZM2G165083 or GRMZM2G179854 or GRMZM2G013478 or GRMZM2G179854 or GRMZM2G107616 or GRMZM2G179854 or GRMZM2G125893 or GRMZM2G179854 or ndk1 or GRMZM2G179854 or GRMZM5G833747 or GRMZM2G179854 or GRMZM2G060464 or GRMZM2G179854 or GRMZM2G106099 or GRMZM2G179854 or GRMZM2G001524 or GRMZM2G179854 or GRMZM2G178576 or GRMZM2G097084 or GRMZM2G165083 or GRMZM2G097084 or GRMZM2G013478 or GRMZM2G097084 or GRMZM2G107616 or GRMZM2G097084 or GRMZM2G125893 or GRMZM2G097084 or ndk1 or GRMZM2G097084 or GRMZM5G833747 or GRMZM2G097084 or GRMZM2G060464 or GRMZM2G097084 or GRMZM2G106099 or GRMZM2G097084 or GRMZM2G001524 or GRMZM2G097084 or GRMZM2G178576 or GRMZM2G165083 or GRMZM2G013478 or GRMZM2G165083 or GRMZM2G107616 or GRMZM2G165083 or GRMZM2G125893 or GRMZM2G165083 or ndk1 or GRMZM2G165083 or GRMZM5G833747 or GRMZM2G165083 or GRMZM2G060464 or GRMZM2G165083 or GRMZM2G106099 or GRMZM2G165083 or GRMZM2G001524 or GRMZM2G165083 or GRMZM2G178576 or GRMZM2G013478 or GRMZM2G107616 or GRMZM2G013478 or GRMZM2G125893 or GRMZM2G013478 or ndk1 or GRMZM2G013478 or GRMZM5G833747 or GRMZM2G013478 or GRMZM2G060464 or GRMZM2G013478 or GRMZM2G106099 or GRMZM2G013478 or GRMZM2G001524 or GRMZM2G013478 or GRMZM2G178576 or GRMZM2G107616 or GRMZM2G125893 or GRMZM2G107616 or ndk1 or GRMZM2G107616 or GRMZM5G833747 or GRMZM2G107616 or GRMZM2G060464 or GRMZM2G107616 or GRMZM2G106099 or GRMZM2G107616 or GRMZM2G001524 or GRMZM2G107616 or GRMZM2G178576 or GRMZM2G125893 or ndk1 or GRMZM2G125893 or GRMZM5G833747 or GRMZM2G125893 or GRMZM2G060464 or GRMZM2G125893 or GRMZM2G106099 or GRMZM2G125893 or GRMZM2G001524 or GRMZM2G125893 or GRMZM2G178576 or ndk1 or GRMZM5G833747 or ndk1 or GRMZM2G060464 or ndk1 or GRMZM2G106099 or ndk1 or GRMZM2G001524 or ndk1 or GRMZM2G178576 or GRMZM5G833747 or GRMZM2G060464 or GRMZM5G833747 or GRMZM2G106099 or GRMZM5G833747 or GRMZM2G001524 or GRMZM5G833747 or GRMZM2G178576 or GRMZM2G060464 or GRMZM2G106099 or GRMZM2G060464 or GRMZM2G001524 or GRMZM2G060464 or GRMZM2G178576 or GRMZM2G106099 or GRMZM2G001524 or GRMZM2G106099 or GRMZM2G178576 or GRMZM2G001524 or GRMZM2G178576 or GRMZM2G013478

190. dATP pyruvate 2-O-phosphotransferase
   Dadp + Phospho-Enol-Pyruvate => Pyruvate + dATP  (compartment p)
   Genes: GRMZM2G152686 or GRMZM2G003883 or GRMZM2G152686 or GRMZM2G004534 or GRMZM2G152686 or GRMZM2G008714 or GRMZM2G152686 or GRMZM2G150098 or GRMZM2G003883 or GRMZM2G004534 or GRMZM2G003883 or GRMZM2G008714 or GRMZM2G003883 or GRMZM2G150098 or GRMZM2G004534 or GRMZM2G008714 or GRMZM2G004534 or GRMZM2G150098 or GRMZM2G008714 or GRMZM2G150098

191. ATP dAMP phosphotransferase
   dAMP + ATP <=> ADP + Dadp  (q)
   Genes: GRMZM2G316177 or GRMZM2G125193 or GRMZM2G316177 or GRMZM2G147196 or GRMZM2G316177 or GRMZM2G086882 or GRMZM2G316177 or GRMZM2G173209 or GRMZM2G316177 or GRMZM2G030628 or GRMZM2G125193 or GRMZM2G147196 or GRMZM2G125193 or GRMZM2G086882 or GRMZM2G125193 or GRMZM2G173209 or GRMZM2G125193 or GRMZM2G030628 or GRMZM2G147196 or GRMZM2G086882 or GRMZM2G147196 or GRMZM2G173209 or GRMZM2G147196 or GRMZM2G030628 or GRMZM2G086882 or GRMZM2G173209 or GRMZM2G086882 or GRMZM2G030628 or GRMZM2G173209 or GRMZM2G030628

192. ATP dADP phosphotransferase
   ATP + Dadp => ADP + dATP  (q)
   Genes: GRMZM2G095302 or GRMZM2G050994 or GRMZM2G095302 or GRMZM2G163679 or GRMZM2G095302 or GRMZM2G023191 or GRMZM2G095302 or GRMZM2G142967 or GRMZM2G095302 or GRMZM2G029926 or GRMZM2G095302 or GRMZM2G179854 or GRMZM2G095302 or GRMZM2G097084 or GRMZM2G095302 or GRMZM2G165083 or GRMZM2G095302 or GRMZM2G013478 or GRMZM2G095302 or GRMZM2G107616 or GRMZM2G095302 or GRMZM2G125893 or GRMZM2G095302 or ndk1 or GRMZM2G095302 or GRMZM5G833747 or GRMZM2G095302 or GRMZM2G060464 or GRMZM2G095302 or GRMZM2G106099 or GRMZM2G095302 or GRMZM2G001524 or GRMZM2G095302 or GRMZM2G178576 or GRMZM2G050994 or GRMZM2G163679 or GRMZM2G050994 or GRMZM2G023191 or GRMZM2G050994 or GRMZM2G142967 or GRMZM2G050994 or GRMZM2G029926 or GRMZM2G050994 or GRMZM2G179854 or GRMZM2G050994 or GRMZM2G097084 or GRMZM2G050994 or GRMZM2G165083 or GRMZM2G050994 or GRMZM2G013478 or GRMZM2G050994 or GRMZM2G107616 or GRMZM2G050994 or GRMZM2G125893 or GRMZM2G050994 or ndk1 or GRMZM2G050994 or GRMZM5G833747 or GRMZM2G050994 or GRMZM2G060464 or GRMZM2G050994 or GRMZM2G106099 or GRMZM2G050994 or GRMZM2G001524 or GRMZM2G050994 or GRMZM2G178576 or GRMZM2G163679 or GRMZM2G023191 or GRMZM2G163679 or GRMZM2G142967 or GRMZM2G163679 or GRMZM2G029926 or GRMZM2G163679 or GRMZM2G179854 or GRMZM2G163679 or GRMZM2G097084 or GRMZM2G163679 or GRMZM2G165083 or GRMZM2G163679 or GRMZM2G013478 or GRMZM2G163679 or GRMZM2G107616 or GRMZM2G163679 or GRMZM2G125893 or GRMZM2G163679 or ndk1 or GRMZM2G163679 or GRMZM5G833747 or GRMZM2G163679 or GRMZM2G060464 or GRMZM2G163679 or GRMZM2G106099 or GRMZM2G163679 or GRMZM2G001524 or GRMZM2G163679 or GRMZM2G178576 or GRMZM2G023191 or GRMZM2G142967 or GRMZM2G023191 or GRMZM2G029926 or GRMZM2G023191 or GRMZM2G179854 or GRMZM2G023191 or GRMZM2G097084 or GRMZM2G023191 or GRMZM2G165083 or GRMZM2G023191 or GRMZM2G013478 or GRMZM2G023191 or GRMZM2G107616 or GRMZM2G023191 or GRMZM2G125893 or GRMZM2G023191 or ndk1 or GRMZM2G023191 or GRMZM5G833747 or GRMZM2G023191 or GRMZM2G060464 or GRMZM2G023191 or GRMZM2G106099 or GRMZM2G023191 or GRMZM2G001524 or GRMZM2G023191 or GRMZM2G178576 or GRMZM2G142967 or GRMZM2G029926 or GRMZM2G142967 or GRMZM2G179854 or GRMZM2G142967 or GRMZM2G097084 or GRMZM2G142967 or GRMZM2G165083 or GRMZM2G142967 or GRMZM2G013478 or GRMZM2G142967 or GRMZM2G107616 or GRMZM2G142967 or GRMZM2G125893 or GRMZM2G142967 or ndk1 or GRMZM2G142967 or GRMZM5G833747 or GRMZM2G142967 or GRMZM2G060464 or GRMZM2G142967 or GRMZM2G106099 or GRMZM2G142967 or GRMZM2G001524 or GRMZM2G142967 or GRMZM2G178576 or GRMZM2G029926 or GRMZM2G179854 or GRMZM2G029926 or GRMZM2G097084 or GRMZM2G029926 or GRMZM2G165083 or GRMZM2G029926 or GRMZM2G013478 or GRMZM2G029926 or GRMZM2G107616 or GRMZM2G029926 or GRMZM2G125893 or GRMZM2G029926 or ndk1 or GRMZM2G029926 or GRMZM5G833747 or GRMZM2G029926 or GRMZM2G060464 or GRMZM2G029926 or GRMZM2G106099 or GRMZM2G029926 or GRMZM2G001524 or GRMZM2G029926 or GRMZM2G178576 or GRMZM2G179854 or GRMZM2G097084 or GRMZM2G179854 or GRMZM2G165083 or GRMZM2G179854 or GRMZM2G013478 or GRMZM2G179854 or GRMZM2G107616 or GRMZM2G179854 or GRMZM2G125893 or GRMZM2G179854 or ndk1 or GRMZM2G179854 or GRMZM5G833747 or GRMZM2G179854 or GRMZM2G060464 or GRMZM2G179854 or GRMZM2G106099 or GRMZM2G179854 or GRMZM2G001524 or GRMZM2G179854 or GRMZM2G178576 or GRMZM2G097084 or GRMZM2G165083 or GRMZM2G097084 or GRMZM2G013478 or GRMZM2G097084 or GRMZM2G107616 or GRMZM2G097084 or GRMZM2G125893 or GRMZM2G097084 or ndk1 or GRMZM2G097084 or GRMZM5G833747 or GRMZM2G097084 or GRMZM2G060464 or GRMZM2G097084 or GRMZM2G106099 or GRMZM2G097084 or GRMZM2G001524 or GRMZM2G097084 or GRMZM2G178576 or GRMZM2G165083 or GRMZM2G013478 or GRMZM2G165083 or GRMZM2G107616 or GRMZM2G165083 or GRMZM2G125893 or GRMZM2G165083 or ndk1 or GRMZM2G165083 or GRMZM5G833747 or GRMZM2G165083 or GRMZM2G060464 or GRMZM2G165083 or GRMZM2G106099 or GRMZM2G165083 or GRMZM2G001524 or GRMZM2G165083 or GRMZM2G178576 or GRMZM2G013478 or GRMZM2G107616 or GRMZM2G013478 or GRMZM2G125893 or GRMZM2G013478 or ndk1 or GRMZM2G013478 or GRMZM5G833747 or GRMZM2G013478 or GRMZM2G060464 or GRMZM2G013478 or GRMZM2G106099 or GRMZM2G013478 or GRMZM2G001524 or GRMZM2G013478 or GRMZM2G178576 or GRMZM2G107616 or GRMZM2G125893 or GRMZM2G107616 or ndk1 or GRMZM2G107616 or GRMZM5G833747 or GRMZM2G107616 or GRMZM2G060464 or GRMZM2G107616 or GRMZM2G106099 or GRMZM2G107616 or GRMZM2G001524 or GRMZM2G107616 or GRMZM2G178576 or GRMZM2G125893 or ndk1 or GRMZM2G125893 or GRMZM5G833747 or GRMZM2G125893 or GRMZM2G060464 or GRMZM2G125893 or GRMZM2G106099 or GRMZM2G125893 or GRMZM2G001524 or GRMZM2G125893 or GRMZM2G178576 or ndk1 or GRMZM5G833747 or ndk1 or GRMZM2G060464 or ndk1 or GRMZM2G106099 or ndk1 or GRMZM2G001524 or ndk1 or GRMZM2G178576 or GRMZM5G833747 or GRMZM2G060464 or GRMZM5G833747 or GRMZM2G106099 or GRMZM5G833747 or GRMZM2G001524 or GRMZM5G833747 or GRMZM2G178576 or GRMZM2G060464 or GRMZM2G106099 or GRMZM2G060464 or GRMZM2G001524 or GRMZM2G060464 or GRMZM2G178576 or GRMZM2G106099 or GRMZM2G001524 or GRMZM2G106099 or GRMZM2G178576 or GRMZM2G001524 or GRMZM2G178576 or GRMZM2G013478

193. dATP pyruvate 2-O-phosphotransferase
   Dadp + Phospho-Enol-Pyruvate => Pyruvate + dATP  (q)
   Genes: GRMZM2G152686 or GRMZM2G003883 or GRMZM2G152686 or GRMZM2G004534 or GRMZM2G152686 or GRMZM2G008714 or GRMZM2G152686 or GRMZM2G150098 or GRMZM2G003883 or GRMZM2G004534 or GRMZM2G003883 or GRMZM2G008714 or GRMZM2G003883 or GRMZM2G150098 or GRMZM2G004534 or GRMZM2G008714 or GRMZM2G004534 or GRMZM2G150098 or GRMZM2G008714 or GRMZM2G150098

194. 2'-Deoxyguanosine 5'-triphosphate diphosphohydrolase
   H2O + dGTP => dGMP + Diphosphate  (cytosol)
   Genes: GRMZM2G020295

195. 2'-Deoxyguanosine 5'-monophosphate phosphohydrolase
   H2O + dGMP <=> Deoxyguanosine + Orthophosphate  (cytosol)
   Genes: GRMZM2G102404 or GRMZM2G037379

196. 2'-Deoxyguanosine 5'-triphosphate diphosphohydrolase
   dGTP + H2O => dGMP + Diphosphate  (mitochondrion)
   Genes: GRMZM2G020295

197. 2'-Deoxyguanosine 5'-monophosphate phosphohydrolase
   H2O + dGMP <=> Deoxyguanosine + Orthophosphate  (mitochondrion)
   Genes: GRMZM2G102404 or GRMZM2G037379

198. 2'-Deoxyguanosine 5'-triphosphate diphosphohydrolase
   dGTP + H2O => dGMP + Diphosphate  (endoplasmic reticulum)
   Genes: GRMZM2G020295

199. 2'-Deoxyguanosine 5'-monophosphate phosphohydrolase
   H2O + dGMP <=> Deoxyguanosine + Orthophosphate  (endoplasmic reticulum)
   Genes: GRMZM2G102404 or GRMZM2G037379

200. 2'-Deoxyguanosine 5'-triphosphate diphosphohydrolase
   dGTP + H2O => dGMP + Diphosphate  (compartment x)
   Genes: GRMZM2G020295

201. 2'-Deoxyguanosine 5'-monophosphate phosphohydrolase
   H2O + dGMP <=> Deoxyguanosine + Orthophosphate  (compartment x)
   Genes: GRMZM2G102404 or GRMZM2G037379

202. 2'-Deoxyguanosine 5'-triphosphate diphosphohydrolase
   H2O + dGTP => dGMP + Diphosphate  (d)
   Genes: GRMZM2G020295

203. 2'-Deoxyguanosine 5'-monophosphate phosphohydrolase
   H2O + dGMP <=> Deoxyguanosine + Orthophosphate  (d)
   Genes: GRMZM2G102404 or GRMZM2G037379

204. 2'-Deoxyguanosine 5'-triphosphate diphosphohydrolase
   dGTP + H2O => dGMP + Diphosphate  (nucleus)
   Genes: GRMZM2G020295

205. 2'-Deoxyguanosine 5'-monophosphate phosphohydrolase
   H2O + dGMP <=> Deoxyguanosine + Orthophosphate  (nucleus)
   Genes: GRMZM2G102404 or GRMZM2G037379

206. 2'-Deoxyguanosine 5'-triphosphate diphosphohydrolase
   dGTP + H2O => dGMP + Diphosphate  (compartment s)
   Genes: GRMZM2G020295

207. 2'-Deoxyguanosine 5'-monophosphate phosphohydrolase
   H2O + dGMP <=> Deoxyguanosine + Orthophosphate  (compartment s)
   Genes: GRMZM2G102404 or GRMZM2G037379

208. ATP dGDP phosphotransferase
   dGDP + ATP <=> ADP + dGTP  (compartment p)
   Genes: GRMZM2G013478

209. 2'-Deoxyguanosine 5'-triphosphate diphosphohydrolase
   dGTP + H2O => dGMP + Diphosphate  (compartment p)
   Genes: GRMZM2G020295

210. 2'-Deoxyguanosine 5'-monophosphate phosphohydrolase
   H2O + dGMP <=> Deoxyguanosine + Orthophosphate  (compartment p)
   Genes: GRMZM2G102404 or GRMZM2G037379

211. ATP dGDP phosphotransferase
   dGDP + ATP <=> ADP + dGTP  (q)
   Genes: GRMZM2G013478

212. 2'-Deoxyguanosine 5'-triphosphate diphosphohydrolase
   dGTP + H2O => dGMP + Diphosphate  (q)
   Genes: GRMZM2G020295

213. 2'-Deoxyguanosine 5'-monophosphate phosphohydrolase
   H2O + dGMP <=> Deoxyguanosine + Orthophosphate  (q)
   Genes: GRMZM2G102404 or GRMZM2G037379

214. dGTP pyruvate 2-O-phosphotransferase
   Pyruvate + dGTP => dGDP + Phospho-Enol-Pyruvate  (cytosol)
   Genes: GRMZM2G152686 or GRMZM2G003883 or GRMZM2G152686 or GRMZM2G004534 or GRMZM2G152686 or GRMZM2G008714 or GRMZM2G152686 or GRMZM2G150098 or GRMZM2G003883 or GRMZM2G004534 or GRMZM2G003883 or GRMZM2G008714 or GRMZM2G003883 or GRMZM2G150098 or GRMZM2G004534 or GRMZM2G008714 or GRMZM2G004534 or GRMZM2G150098 or GRMZM2G008714 or GRMZM2G150098

215. 2'-Deoxyadenosine 5'-monophosphate phosphohydrolase
   dAMP + H2O <=> Deoxyadenosine + Orthophosphate  (cytosol)
   Genes: GRMZM2G102404 or GRMZM2G037379

216. Deoxyadenosine aminohydrolase
   H2O + Deoxyadenosine <=> Deoxyinosine + Ammonia  (cytosol)
   Genes: GRMZM2G137724

217. 2'-Deoxyadenosine 5'-monophosphate phosphohydrolase
   dAMP + H2O <=> Deoxyadenosine + Orthophosphate  (mitochondrion)
   Genes: GRMZM2G102404 or GRMZM2G037379

218. Deoxyadenosine aminohydrolase
   H2O + Deoxyadenosine <=> Deoxyinosine + Ammonia  (mitochondrion)
   Genes: GRMZM2G137724

219. 2'-Deoxyadenosine 5'-monophosphate phosphohydrolase
   dAMP + H2O <=> Deoxyadenosine + Orthophosphate  (compartment p)
   Genes: GRMZM2G102404 or GRMZM2G037379

220. Deoxyadenosine aminohydrolase
   H2O + Deoxyadenosine <=> Deoxyinosine + Ammonia  (compartment p)
   Genes: GRMZM2G137724

221. 2'-Deoxyadenosine 5'-monophosphate phosphohydrolase
   dAMP + H2O <=> Deoxyadenosine + Orthophosphate  (endoplasmic reticulum)
   Genes: GRMZM2G102404 or GRMZM2G037379

222. Deoxyadenosine aminohydrolase
   H2O + Deoxyadenosine <=> Deoxyinosine + Ammonia  (endoplasmic reticulum)
   Genes: GRMZM2G137724

223. 2'-Deoxyadenosine 5'-monophosphate phosphohydrolase
   dAMP + H2O <=> Deoxyadenosine + Orthophosphate  (compartment x)
   Genes: GRMZM2G102404 or GRMZM2G037379

224. Deoxyadenosine aminohydrolase
   H2O + Deoxyadenosine <=> Deoxyinosine + Ammonia  (compartment x)
   Genes: GRMZM2G137724

225. 2'-Deoxyadenosine 5'-monophosphate phosphohydrolase
   dAMP + H2O <=> Deoxyadenosine + Orthophosphate  (d)
   Genes: GRMZM2G102404 or GRMZM2G037379

226. Deoxyadenosine aminohydrolase
   H2O + Deoxyadenosine <=> Deoxyinosine + Ammonia  (d)
   Genes: GRMZM2G137724

227. 2'-Deoxyadenosine 5'-monophosphate phosphohydrolase
   dAMP + H2O <=> Deoxyadenosine + Orthophosphate  (nucleus)
   Genes: GRMZM2G102404 or GRMZM2G037379

228. Deoxyadenosine aminohydrolase
   H2O + Deoxyadenosine <=> Deoxyinosine + Ammonia  (nucleus)
   Genes: GRMZM2G137724

229. 2'-Deoxyadenosine 5'-monophosphate phosphohydrolase
   H2O + dAMP <=> Deoxyadenosine + Orthophosphate  (q)
   Genes: GRMZM2G102404 or GRMZM2G037379

230. Deoxyadenosine aminohydrolase
   H2O + Deoxyadenosine <=> Deoxyinosine + Ammonia  (q)
   Genes: GRMZM2G137724

231. 2'-Deoxyadenosine 5'-monophosphate phosphohydrolase
   dAMP + H2O <=> Deoxyadenosine + Orthophosphate  (compartment s)
   Genes: GRMZM2G102404 or GRMZM2G037379

232. Deoxyadenosine aminohydrolase
   H2O + Deoxyadenosine <=> Deoxyinosine + Ammonia  (compartment s)
   Genes: GRMZM2G137724

233. Xanthosine orthophosphate ribosyltransferase
   Xanthosine + Orthophosphate <=> Alpha-D-Ribose 1-Phosphate + Xanthine  (mitochondrion)
   Genes: GRMZM2G085042

234. Xanthosine orthophosphate ribosyltransferase
   Xanthosine + Orthophosphate <=> Alpha-D-Ribose 1-Phosphate + Xanthine  (endoplasmic reticulum)
   Genes: GRMZM2G085042

235. Xanthosine orthophosphate ribosyltransferase
   Xanthosine + Orthophosphate <=> Alpha-D-Ribose 1-Phosphate + Xanthine  (nucleus)
   Genes: GRMZM2G085042

236. Xanthosine orthophosphate ribosyltransferase
   Xanthosine + Orthophosphate <=> Alpha-D-Ribose 1-Phosphate + Xanthine  (compartment s)
   Genes: GRMZM2G085042

237. XTP pyrophosphohydrolase
   XTP + H2O => Diphosphate + Xanthosine 5'-Phosphate  (cytosol)
   Genes: GRMZM2G020295

238. Xanthosine-5'-phosphate ammonia ligase (AMP-forming)
   Xanthosine 5'-Phosphate + ATP + Ammonia => Diphosphate + AMP + GMP  (cytosol)
   Genes: GRMZM2G136283

239. Xanthosine-5'-phosphate L-glutamine amido-ligase (AMP-forming)
   H2O + ATP + Gln + Xanthosine 5'-Phosphate => Glt + Diphosphate + AMP + GMP  (cytosol)
   Genes: GRMZM2G136283

240. XTP pyrophosphohydrolase
   XTP + H2O => Diphosphate + Xanthosine 5'-Phosphate  (mitochondrion)
   Genes: GRMZM2G020295

241. Xanthosine-5'-phosphate ammonia ligase (AMP-forming)
   Xanthosine 5'-Phosphate + ATP + Ammonia => AMP + Diphosphate + GMP  (mitochondrion)
   Genes: GRMZM2G136283

242. XTP pyrophosphohydrolase
   XTP + H2O => Diphosphate + Xanthosine 5'-Phosphate  (compartment p)
   Genes: GRMZM2G020295

243. XTP pyrophosphohydrolase
   XTP + H2O => Diphosphate + Xanthosine 5'-Phosphate  (endoplasmic reticulum)
   Genes: GRMZM2G020295

244. Xanthosine-5'-phosphate ammonia ligase (AMP-forming)
   Ammonia + Xanthosine 5'-Phosphate + ATP => AMP + Diphosphate + GMP  (endoplasmic reticulum)
   Genes: GRMZM2G136283

245. XTP pyrophosphohydrolase
   XTP + H2O => Diphosphate + Xanthosine 5'-Phosphate  (compartment x)
   Genes: GRMZM2G020295

246. Xanthosine-5'-phosphate ammonia ligase (AMP-forming)
   Xanthosine 5'-Phosphate + ATP + Ammonia => AMP + Diphosphate + GMP  (compartment x)
   Genes: GRMZM2G136283

247. XTP pyrophosphohydrolase
   XTP + H2O => Diphosphate + Xanthosine 5'-Phosphate  (d)
   Genes: GRMZM2G020295

248. Xanthosine-5'-phosphate ammonia ligase (AMP-forming)
   Xanthosine 5'-Phosphate + ATP + Ammonia => Diphosphate + AMP + GMP  (d)
   Genes: GRMZM2G136283

249. Xanthosine-5'-phosphate L-glutamine amido-ligase (AMP-forming)
   H2O + ATP + Gln + Xanthosine 5'-Phosphate => Glt + Diphosphate + AMP + GMP  (d)
   Genes: GRMZM2G136283

250. XTP pyrophosphohydrolase
   XTP + H2O => Diphosphate + Xanthosine 5'-Phosphate  (nucleus)
   Genes: GRMZM2G020295

251. Xanthosine-5'-phosphate ammonia ligase (AMP-forming)
   Xanthosine 5'-Phosphate + ATP + Ammonia => AMP + Diphosphate + GMP  (nucleus)
   Genes: GRMZM2G136283

252. XTP pyrophosphohydrolase
   XTP + H2O => Diphosphate + Xanthosine 5'-Phosphate  (q)
   Genes: GRMZM2G020295

253. XTP pyrophosphohydrolase
   XTP + H2O => Diphosphate + Xanthosine 5'-Phosphate  (compartment s)
   Genes: GRMZM2G020295

254. Xanthosine-5'-phosphate ammonia ligase (AMP-forming)
   Ammonia + Xanthosine 5'-Phosphate + ATP => AMP + Diphosphate + GMP  (compartment s)
   Genes: GRMZM2G136283

255. ATP dIDP phosphotransferase
   dIDP + ATP <=> dITP + ADP  (compartment p)
   Genes: GRMZM2G106099 or GRMZM2G013478

256. 2'-Deoxyinosine-5'-triphosphate pyrophosphohydrolase
   H2O + dITP => 2'-Deoxyinosine 5'-Phosphate + Diphosphate  (compartment p)
   Genes: GRMZM2G020295

257. ATP dIDP phosphotransferase
   dIDP + ATP <=> dITP + ADP  (q)
   Genes: GRMZM2G106099 or GRMZM2G013478

258. 2'-Deoxyinosine-5'-triphosphate pyrophosphohydrolase
   H2O + dITP => 2'-Deoxyinosine 5'-Phosphate + Diphosphate  (q)
   Genes: GRMZM2G020295

259. 2'-Deoxyinosine-5'-triphosphate pyrophosphohydrolase
   dITP + H2O => 2'-Deoxyinosine 5'-Phosphate + Diphosphate  (cytosol)
   Genes: GRMZM2G020295

260. 2'-Deoxyinosine-5'-triphosphate pyrophosphohydrolase
   dITP + H2O => 2'-Deoxyinosine 5'-Phosphate + Diphosphate  (mitochondrion)
   Genes: GRMZM2G020295

261. 2'-Deoxyinosine-5'-triphosphate pyrophosphohydrolase
   dITP + H2O => 2'-Deoxyinosine 5'-Phosphate + Diphosphate  (endoplasmic reticulum)
   Genes: GRMZM2G020295

262. 2'-Deoxyinosine-5'-triphosphate pyrophosphohydrolase
   dITP + H2O => 2'-Deoxyinosine 5'-Phosphate + Diphosphate  (compartment x)
   Genes: GRMZM2G020295

263. 2'-Deoxyinosine-5'-triphosphate pyrophosphohydrolase
   dITP + H2O => 2'-Deoxyinosine 5'-Phosphate + Diphosphate  (d)
   Genes: GRMZM2G020295

264. 2'-Deoxyinosine-5'-triphosphate pyrophosphohydrolase
   dITP + H2O => 2'-Deoxyinosine 5'-Phosphate + Diphosphate  (nucleus)
   Genes: GRMZM2G020295

265. 2'-Deoxyinosine-5'-triphosphate pyrophosphohydrolase
   dITP + H2O => 2'-Deoxyinosine 5'-Phosphate + Diphosphate  (compartment s)
   Genes: GRMZM2G020295

266. 5-Phospho-D-ribosylamine glycine ligase (ADP-forming)
   5-P-Beta-D-Ribosyl-Amine + ATP + Gly => 5-Phospho-Ribosyl-Glycineamide + ADP + Orthophosphate  (mitochondrion)
   Genes: GRMZM2G003875

267. 5-Phospho-D-ribosylamine glycine ligase (ADP-forming)
   5-P-Beta-D-Ribosyl-Amine + ATP + Gly => 5-Phospho-Ribosyl-Glycineamide + ADP + Orthophosphate  (nucleus)
   Genes: GRMZM2G003875

268. 1-(5'-Phosphoribosyl)-5-amino-4-imidazolecarboxamide pyrophosphate phosphoribosyltransferase
   1-(5'-Phosphoribosyl)-5-Amino-4-Imidazolecarboxamide + Diphosphate <=> 5-Amino-4-Imidazolecarboxyamide + 5-Phospho-Alpha-D-Ribose 1-Diphosphate  (d)
   Genes: GRMZM2G131907 or GRMZM2G179810 or GRMZM2G131907 or GRMZM2G170101 or GRMZM2G131907 or GRMZM2G089021 or GRMZM2G179810 or GRMZM2G170101 or GRMZM2G179810 or GRMZM2G089021 or GRMZM2G170101 or GRMZM2G089021

269. 1-(5'-Phosphoribosyl)-5-amino-4-(N-succinocarboxamide)-imidazole AMP-lyase
   1-(5'-Phosphoribosyl)-5-Amino-4-(N-Succinocarboxamide)-Imidazole => 1-(5'-Phosphoribosyl)-5-Amino-4-Imidazolecarboxamide + Fum  (mitochondrion)
   Genes: GRMZM2G359070

270. 5-formaminoimidazole-4-carboxamide-1-beta-D-ribofuranosyl 5'-monophosphate synthetase
   ATP + Carboxyl-Group + 1-(5'-Phosphoribosyl)-5-Amino-4-Imidazolecarboxamide => 1-(5'-Phosphoribosyl)-5-Formamido-4-Imidazolecarboxamide + ADP + Orthophosphate  (mitochondrion)

271. 1-(5'-Phosphoribosyl)-5-amino-4-(N-succinocarboxamide)-imidazole AMP-lyase
   1-(5'-Phosphoribosyl)-5-Amino-4-(N-Succinocarboxamide)-Imidazole => 1-(5'-Phosphoribosyl)-5-Amino-4-Imidazolecarboxamide + Fum  (nucleus)
   Genes: GRMZM2G359070

272. 5-formaminoimidazole-4-carboxamide-1-beta-D-ribofuranosyl 5'-monophosphate synthetase
   ATP + Carboxyl-Group + 1-(5'-Phosphoribosyl)-5-Amino-4-Imidazolecarboxamide => 1-(5'-Phosphoribosyl)-5-Formamido-4-Imidazolecarboxamide + ADP + Orthophosphate  (nucleus)

273. rxn03235
   5-Aminoimidazole + CO2 => 5-Amino-4-Imidazole Carboxylate  (cytosol)
   Genes: GRMZM2G042269

274. rxn03235
   5-Aminoimidazole + CO2 => 5-Amino-4-Imidazole Carboxylate  (mitochondrion)
   Genes: GRMZM2G042269

275. rxn03235
   5-Aminoimidazole + CO2 => 5-Amino-4-Imidazole Carboxylate  (compartment p)
   Genes: GRMZM2G042269

276. rxn03235
   CO2 + 5-Aminoimidazole => 5-Amino-4-Imidazole Carboxylate  (endoplasmic reticulum)
   Genes: GRMZM2G042269

277. rxn03235
   5-Aminoimidazole + CO2 => 5-Amino-4-Imidazole Carboxylate  (compartment x)
   Genes: GRMZM2G042269

278. rxn03235
   5-Aminoimidazole + CO2 => 5-Amino-4-Imidazole Carboxylate  (d)
   Genes: GRMZM2G042269

279. rxn03235
   5-Aminoimidazole + CO2 => 5-Amino-4-Imidazole Carboxylate  (nucleus)
   Genes: GRMZM2G042269

280. rxn03235
   5-Aminoimidazole + CO2 => 5-Amino-4-Imidazole Carboxylate  (q)
   Genes: GRMZM2G042269

281. rxn03235
   5-Aminoimidazole + CO2 => 5-Amino-4-Imidazole Carboxylate  (compartment s)
   Genes: GRMZM2G042269

282. 5-formaminoimidazole-4-carboxamide-1-beta-D-ribofuranosyl 5'-monophosphate synthetase
   ATP + Carboxyl-Group + 1-(5'-Phosphoribosyl)-5-Amino-4-Imidazolecarboxamide => 1-(5'-Phosphoribosyl)-5-Formamido-4-Imidazolecarboxamide + ADP + Orthophosphate  (cytosol)

283. 5-formaminoimidazole-4-carboxamide-1-beta-D-ribofuranosyl 5'-monophosphate synthetase
   1-(5'-Phosphoribosyl)-5-Amino-4-Imidazolecarboxamide + Carboxyl-Group + ATP => 1-(5'-Phosphoribosyl)-5-Formamido-4-Imidazolecarboxamide + ADP + Orthophosphate  (endoplasmic reticulum)

284. 5-formaminoimidazole-4-carboxamide-1-beta-D-ribofuranosyl 5'-monophosphate synthetase
   1-(5'-Phosphoribosyl)-5-Amino-4-Imidazolecarboxamide + ATP + Carboxyl-Group => 1-(5'-Phosphoribosyl)-5-Formamido-4-Imidazolecarboxamide + ADP + Orthophosphate  (compartment x)

285. 5-formaminoimidazole-4-carboxamide-1-beta-D-ribofuranosyl 5'-monophosphate synthetase
   ATP + Carboxyl-Group + 1-(5'-Phosphoribosyl)-5-Amino-4-Imidazolecarboxamide => 1-(5'-Phosphoribosyl)-5-Formamido-4-Imidazolecarboxamide + ADP + Orthophosphate  (d)

286. 5-formaminoimidazole-4-carboxamide-1-beta-D-ribofuranosyl 5'-monophosphate synthetase
   1-(5'-Phosphoribosyl)-5-Amino-4-Imidazolecarboxamide + Carboxyl-Group + ATP => 1-(5'-Phosphoribosyl)-5-Formamido-4-Imidazolecarboxamide + Orthophosphate + ADP  (compartment s)

287. GTP pyruvate 2-O-phosphotransferase
   GDP + Phospho-Enol-Pyruvate => Pyruvate + GTP  (d)
   Genes: GRMZM2G152686 or GRMZM2G003883 or GRMZM2G152686 or GRMZM2G004534 or GRMZM2G152686 or GRMZM2G008714 or GRMZM2G152686 or GRMZM2G150098 or GRMZM2G003883 or GRMZM2G004534 or GRMZM2G003883 or GRMZM2G008714 or GRMZM2G003883 or GRMZM2G150098 or GRMZM2G004534 or GRMZM2G008714 or GRMZM2G004534 or GRMZM2G150098 or GRMZM2G008714 or GRMZM2G150098

288. dATP pyruvate 2-O-phosphotransferase
   Pyruvate + dATP <=> Dadp + Phospho-Enol-Pyruvate  (d)
   Genes: GRMZM2G152686 or GRMZM2G003883 or GRMZM2G152686 or GRMZM2G004534 or GRMZM2G152686 or GRMZM2G008714 or GRMZM2G152686 or GRMZM2G150098 or GRMZM2G003883 or GRMZM2G004534 or GRMZM2G003883 or GRMZM2G008714 or GRMZM2G003883 or GRMZM2G150098 or GRMZM2G004534 or GRMZM2G008714 or GRMZM2G004534 or GRMZM2G150098 or GRMZM2G008714 or GRMZM2G150098

289. dGTP pyruvate 2-O-phosphotransferase
   Pyruvate + dGTP => dGDP + Phospho-Enol-Pyruvate  (d)
   Genes: GRMZM2G152686 or GRMZM2G003883 or GRMZM2G152686 or GRMZM2G004534 or GRMZM2G152686 or GRMZM2G008714 or GRMZM2G152686 or GRMZM2G150098 or GRMZM2G003883 or GRMZM2G004534 or GRMZM2G003883 or GRMZM2G008714 or GRMZM2G003883 or GRMZM2G150098 or GRMZM2G004534 or GRMZM2G008714 or GRMZM2G004534 or GRMZM2G150098 or GRMZM2G008714 or GRMZM2G150098

290. ITP phosphohydrolase
   ITP + H2O => IDP + Orthophosphate  (compartment p)
   Genes: GRMZM2G124209

291. ATP IDP phosphotransferase
   ATP + IDP <=> ADP + ITP  (compartment p)
   Genes: GRMZM2G106099 or GRMZM2G013478

292. ITP phosphohydrolase
   ITP + H2O => IDP + Orthophosphate  (q)
   Genes: GRMZM2G124209

293. ATP IDP phosphotransferase
   ATP + IDP <=> ADP + ITP  (q)
   Genes: GRMZM2G106099 or GRMZM2G013478

294. IDP phosphohydrolase
   H2O + IDP => IMP + Orthophosphate  (q)
   Genes: GRMZM2G124209

295. 2'-Deoxyadenosine 5'-diphosphate oxidized-thioredoxin 2'-oxidoreductase
   ADP + Red-Thioredoxin => H2O + Ox-Thioredoxin + Dadp  (cytosol)
   Genes: GRMZM2G304362 or GRMZM2G323679

296. 2'-Deoxyguanosine 5'-triphosphate oxydized-thioredoxin 2'-oxidoreductase
   H2O + dGTP + Ox-Thioredoxin <=> GTP + Red-Thioredoxin  (cytosol)

297. 2'-Deoxyguanosine 5'-diphosphate oxidized-thioredoxin 2'-oxidoreductase
   GDP + Red-Thioredoxin => H2O + Ox-Thioredoxin + dGDP  (cytosol)
   Genes: GRMZM2G304362 or GRMZM2G323679

298. 2'-Deoxyadenosine 5'-diphosphate oxidized-thioredoxin 2'-oxidoreductase
   ADP + Red-Thioredoxin => H2O + Ox-Thioredoxin + Dadp  (d)
   Genes: GRMZM2G304362 or GRMZM2G323679

299. 2'-Deoxyguanosine 5'-triphosphate oxydized-thioredoxin 2'-oxidoreductase
   H2O + dGTP + Ox-Thioredoxin <=> GTP + Red-Thioredoxin  (d)

300. 2'-Deoxyguanosine 5'-diphosphate oxidized-thioredoxin 2'-oxidoreductase
   GDP + Red-Thioredoxin => H2O + Ox-Thioredoxin + dGDP  (d)
   Genes: GRMZM2G304362 or GRMZM2G323679

301. (S)-Ureidoglycolate NAD+ oxidoreductase
   Oxalureate + H+ + NADH => (-)-Ureidoglycolate + NAD  (d)

302. (S)-Ureidoglycolate NADP+ oxidoreductase
   NADP + (-)-Ureidoglycolate => H+ + NADPH + Oxalureate  (d)

303. Carbamoyl-phosphate oxamate carbamoyltransferase
   Orthophosphate + Oxalureate => Oxamate + Carbamoyl Phosphate  (d)

Subsystem: Purine metabolism